AGORA2 Escherichia coli 0 1304: Inositol phosphate metabolism
Organism: Escherichia coli 0 1304
11 reactions and 10 genes.

- H2O + 1-phosphatidyl-1D-myo-inositol 3,4-bisphosphate(5-) => 1-phosphatidyl-1D-myo-inositol 3-phosphate(3-) + phosphate in the cytosol. 1-Phosphatidyl-1D-Myo-Inositol-3, 4-Bisphosphate 4-Phosphohydrolase (EC 3.1.3.66), encoded by BD88_RS00695. Rhea 17196; KEGG R07299.
- ATP + 1D-myo-inositol 1,4,5-trisphosphate(6-) => ADP + H+ + 1D-myo-inositol 1,3,4,5-tetrakisphosphate(8-) in the cytosol. Inositol-1, 4, 5-Trisphosphate 3-Kinase, encoded by BD88_RS20010 or WP_000570541.1. MetaNetX MNXR101564.
- H2O + 1D-myo-inositol 1,3,4,5-tetrakisphosphate(8-) => 1D-myo-inositol 1,3,4-trisphosphate(6-) + phosphate in the cytosol. Inositol-1, 3, 4, 5-Trisphosphate 5-Phosphatase, encoded by WP_000589487.1. MetaNetX MNXR100889.
- H2O + 1D-myo-inositol 1,4,5-trisphosphate(6-) => (1R,2R,3R,4R,5R,6S)-2,3,5,6-tetrahydroxy-4-(phosphonatooxy)cyclohexyl phosphate + phosphate in the cytosol. Inositol-1, 4, 5-Trisphosphate 5-Phosphatase, encoded by WP_000589487.1. MetaNetX MNXR101565.
- H2O + 1D-myo-inositol 1-phosphate(2-) => myo-inositol + phosphate in the cytosol. Myo-Inositol 1-Phosphatase (EC 3.1.3.25), encoded by BD88_RS09230. Rhea 27673; KEGG R01185; MetaNetX MNXR101570.
- H2O + 1D-myo-Inositol 3,4-bisphosphate => 1D-myo-inositol 3-phosphate(2-) + phosphate in the cytosol. Inositol-3, 4-Bisphosphate 4-Phosphatase (EC 3.1.3.66), encoded by BD88_RS00695. MetaNetX MNXR100776.
- H2O + 1D-myo-inositol 3-phosphate(2-) => myo-inositol + phosphate in the cytosol. Myo-Inositol 3-Phosphatase (EC 3.1.3.25), encoded by BD88_RS09230. Rhea 30742; KEGG R01187; MetaNetX MNXR101574.
- H2O + 1D-myo-inositol 4-phosphate(2-) => myo-inositol + phosphate in the cytosol. Myo-Inositol 4-Phosphatase (EC 3.1.3.25), encoded by BD88_RS09230. Rhea 30738; KEGG R01186; MetaNetX MNXR101579.
- H2O + myo-inositol hexakisphosphate(12-) <=> myo-inositol 1,3,4,5,6-pentakisphosphate(10-) + phosphate in the cytosol. myo-Inositol-hexakisphosphate 6-phosphohydrolase, encoded by BD88_RS24940 or WP_001132955.1.
- H2O + 1-phosphatidyl-1D-myo-inositol 3,4,5-trisphosphate(7-) <=> phosphatidylinositol 4,5-bisphosphate + phosphate in the cytosol. Phosphatidylinositol-3,4,5-trisphosphate 3-phosphohydrolase, encoded by WP_000491488.1.
- ATP + 1-phosphatidyl-1D-myo-inositol 4-phosphate(3-) <=> ADP + H+ + phosphatidylinositol 4,5-bisphosphate in the cytosol. ATP:1-phosphatidyl-1D-myo-inositol-4-phosphate 5-phosphotransferase, encoded by WP_000193393.1 or WP_000818618.1.